# ABC transporters - Brucella abortus bv. 1 9-941
KEGG pathway bmb02010
Organism: Brucella abortus bv. 1 9-941 (Prokaryotes > Bacteria > Alphaproteobacteria > Brucella)
Derived from the reference map by orthology, which does not show that the pathway is active here.
Class: Environmental Information Processing > Membrane transport

The ATP-binding cassette (ABC) transporters form one of the largest known protein families, and are widespread in bacteria, archaea, and eukaryotes. They couple ATP hydrolysis to active transport of a wide variety of substrates such as ions, sugars, lipids, sterols, peptides, proteins, and drugs. The structure of a prokaryotic ABC transporter usually consists of three components; typically two integral membrane proteins each having six transmembrane segments, two peripheral proteins that bind and hydrolyze ATP, and a periplasmic (or lipoprotein) substrate-binding protein. Many of the genes for the three components form operons as in fact observed in many bacterial and archaeal genomes. On the other hand, in a typical eukaryotic ABC transporter, the membrane spanning protein and the ATP-binding protein are fused, forming a multi-domain protein with the membrane-spanning domain (MSD) and the nucleotide-binding domain (NBD).

Interactions and regulation (reference wiring, genes placed by orthology):
Key: -> activation, -| inhibition, => induced expression, =| repressed expression, --- binding, -+- dissociation, ..> indirect effect, -/- lost interaction, ... state change.
Sulfate/Thiosulfate is linked to the complex of BruAb1_0107 [cysA] + cysW-1/cysW-2 + BruAb1_0105 [cysU]/BruAb1_1329 [cysU] + BruAb1_1330 [cysP] (relation type not given)
Orthophosphate is linked to the complex of pstB + BruAb1_2115 [pstA] + pstC + BruAb1_2113 [pstS] (relation type not given)
Alkanesulfonate is linked to the complex of BruAb2_0894 [ssuB]/BruAb2_1123 [ssuB] + BruAb2_0895 [ssuC]/BruAb2_1124 [ssuC] + BruAb2_0896 [ssuA]/BruAb2_1122 [ssuA] (relation type not given)
4-Amino-5-hydroxymethyl-2-methylpyrimidine/N-Formyl-4-amino-5-aminomethyl-2-methylpyrimidine is linked to the complex of BruAb1_0206 [thiX] + BruAb1_0208 [thiY] (relation type not given)
Thiamine is linked to the complex of BruAb1_1744 [thiQ] + thiP + thiB (relation type not given)
Fe3+ is linked to the complex of BruAb2_0512 [afuC]/BruAb2_0529 [afuC] + BruAb2_0511 [afuB]/BruAb2_0531 [afuB] + BruAb2_0510 [afuA]/BruAb2_0530 [afuA] (relation type not given)
Molybdate is linked to the complex of modC + modB + modA (relation type not given)
L-Cystine is linked to the complex of BruAb2_0545 [tcyC] + BruAb2_0546 [tcyB] + fliY (relation type not given)
L-Amino acid is linked to the complex of BruAb1_0762 [aapP]/BruAb1_1935 [aapP] + BruAb2_0285 [aapJ] (relation type not given)
Mannopine is linked to the complex of BruAb2_1044 [attB] + BruAb2_1046 [attA1] + BruAb2_1043 [attC] + BruAb2_1045 [attA2] (relation type not given)
Putrescine is linked to the complex of BruAb1_1596 [potI] + BruAb1_1598 [potG] + BruAb1_1599 [potF] (relation type not given)
Maltose/Maltodextrin is linked to BruAb2_0702 [malK] group (BruAb2_0702 [malK], BruAb2_0874 [malK], BruAb1_0233 [msmX], BruAb2_0487 [msmX], BruAb2_0540 [msmX], BruAb2_1119 [msmX]) (relation type not given)
Betaine/Choline/L-Proline is linked to the complex of BruAb1_1568 [proV] + BruAb1_1567 [proW]/BruAb2_0493 [proW] + BruAb1_1566 [proX]/BruAb2_0494 [proX] (relation type not given)
Betaine/Choline/L-Proline is linked to the complex of BruAb1_0218 [opuA] + BruAb1_0217 [opuBD]/BruAb1_0219 [opuBD] + BruAb1_0220 [opuC] (relation type not given)
Galactose oligosaccharide/Cyclomaltodextrin/Maltodextrin is linked to BruAb2_0702 [malK] group (relation type not given)
L-Valine/L-Leucine/L-Isoleucine is linked to the complex of BruAb1_1769 [livF] group (BruAb1_1769 [livF], BruAb2_0028 [livF], BruAb2_0278 [livF], BruAb2_0574 [livF], BruAb2_0806 [livF], BruAb2_1112 [livF], BruAb2_1133 [livF]) + BruAb2_0807 [livG] group (BruAb2_0807 [livG], BruAb2_1111 [livG], BruAb2_0027 [livG], BruAb2_0279 [livG], BruAb2_0575 [livG], BruAb2_1132 [livG]) + BruAb1_1771 [livM] group (BruAb1_1771 [livM], BruAb2_0026 [livM], BruAb2_0276 [livM], BruAb2_0807 [livG], BruAb2_1111 [livG], BruAb2_1131 [livM]) + BruAb1_1772 [livH] group (BruAb1_1772 [livH], BruAb2_0025 [livH], BruAb2_0277 [livH], BruAb2_0577 [livH], BruAb2_0808 [livH], BruAb2_1110 [livH]) + BruAb1_1294 [livK] group (BruAb1_1294 [livK], BruAb1_1765 [livK], BruAb1_1767 [livK], BruAb2_0024 [livK], BruAb2_0280 [livK], BruAb2_0578 [livK], BruAb2_0801 [livK], BruAb2_0809 [livK], BruAb2_1109 [livK], BruAb2_1129 [livK]) (relation type not given)
Melibiose/Raffinose/Isomaltotriose is linked to the complex of BruAb1_0233 [msmX] group (BruAb1_0233 [msmX], BruAb2_0487 [msmX], BruAb2_0540 [msmX], BruAb2_1119 [msmX]) + BruAb2_0704 [msmG] + BruAb2_0705 [msmF] (relation type not given)
Mannitol/D-Sorbitol is linked to BruAb2_0702 [malK] group (relation type not given)
D-Methionine is linked to the complex of BruAb2_0272 [metN] + BruAb2_0271 [metI] + BruAb1_2148 [metQ]/BruAb2_0273 [metQ] (relation type not given)
Sucrose/Maltose/alpha,alpha-Trehalose is linked to BruAb1_0233 [msmX] group (relation type not given)
Oligopeptide is linked to the complex of BruAb2_0688 [oppF] + BruAb2_0687 [oppC] + BruAb2_0686 [oppB] + BruAb2_0684 [oppA]/BruAb2_0685 [oppA] (relation type not given)
Dipeptide/Heme/5-Aminolevulinate is linked to the complex of BruAb1_1569 [dppF] + BruAb1_1570 [dppD] + BruAb1_1571 [dppC] + BruAb1_1572 [dppB] (relation type not given)
alpha,alpha-Trehalose/Maltose is linked to the complex of BruAb2_0702 [malK]/BruAb2_0874 [malK] + BruAb2_0877 [thuE] (relation type not given)
Nickel(2+) is linked to the complex of nikE + nikD + nikC + nikB (relation type not given)
Cellobiose is linked to BruAb1_0233 [msmX] group (relation type not given)
alpha-1,5-L-Arabinobiose/alpha-1,5-L-Arabinotriose/alpha-1,5-L-Arabinotetraose is linked to BruAb1_0233 [msmX] group (relation type not given)
Chitobiose is linked to BruAb1_0233 [msmX] group (relation type not given)
Phospholipid is linked to the complex of BruAb1_1025 [mlaF] + BruAb1_1024 [mlaE] + BruAb1_1026 [mlaD] (relation type not given)
D-Glucose/D-Mannose is linked to the complex of BruAb1_0233 [msmX] group + BruAb2_0538 [gtsB] + BruAb2_0537 [gtsA] (relation type not given)
Adenosine/Inosine/Uridine is linked to the complex of BruAb2_0010 [bmpA]/BruAb2_0657 [bmpA] + BruAb2_0007 [nupC]/BruAb2_0656 [nupC] + BruAb2_0009 [nupA]/BruAb2_0654 [nupA] + BruAb2_0008 [nupB]/BruAb2_0655 [nupB] (relation type not given)
D-Xylose is linked to the complex of xylG + xylH/BruAb2_0913 [xylH] + xylF/BruAb2_0915 [xylF] (relation type not given)
AI-2/D-Ribose/D-Xylose is linked to the complex of rbsA-1/rbsA-4 + rbsC-1/rbsC-5/rbsC-4 + rbsB-1 (relation type not given)
Erythritol is linked to the complex of rbsA-3 + rbsC-3 + rbsB-2 (relation type not given)
Xylitol is linked to the complex of rbsA-2 + rbsC-2 + BruAb1_1618 [xltC] (relation type not given)
sn-Glycerol 3-phosphate is linked to the complex of ugpC + ugpE + ugpA + ugpB (relation type not given)

Genes:
BruAb1_1330: hypothetical sulfate ABC transporter, sulfate-binding protein [K02048]
BruAb1_0104: sulfate ABC transporter, sulfate-binding protein [K23163]
BruAb1_0105: sulfate ABC transporter, permease protein [K02046]
BruAb1_1329: permease [K02046]
cysW-1 (BruAb1_0106): CysW-1, sulfate ABC transporter, permease protein [K02047]
cysW-2 (BruAb1_1328): CysW-2, sulfate ABC transporter, permease protein [K02047]
BruAb1_0107: hypothetical sulfate ABC transporter, ATP-binding protein [K02045; EC 7.3.2.3]
BruAb2_0896: hypothetical ABC transporter, periplasmic binding protein [K15553]
BruAb2_1122: taurine ABC transporter, taurine-binding protein [K15553]
BruAb2_0895: ABC transporter, permease protein [K15554]
BruAb2_1124: taurine ABC transporter, permease protein [K15554]
BruAb2_0894: ABC transporter, ATP binding protein [K15555; EC 7.6.2.14]
BruAb2_1123: aurine ABC transporter, ATP-binding protein [K15555; EC 7.6.2.14]
BruAb1_0208: ABC transporter, periplasmic substrate-binding protein [K15598]
BruAb1_0206: ABC transporter, permease protein [K15599]
modA (BruAb2_0088): ModeA, molybdenum ABC transporter, periplasmic molybdenum-binding protein [K02020]
modB (BruAb2_0089): ModB, molybdenum ABC transporter, permease protein [K02018]
modC (BruAb2_0090): ModC, molybdenum ABC transporter, ATP-binding protein [K02017; EC 7.3.2.5]
BruAb2_0510: ABC transporter, periplasmic substrate-binding protein [K02012]
BruAb2_0530: iron compound ABC transporter, periplasmic iron compound-binding protein, hypothetical [K02012]
BruAb2_0511: ABC transporter, permease protein [K02011]
BruAb2_0531: iron compound ABC transporter, permease protein, hypothetical [K02011]
BruAb2_0512: ABC transporter, ATP-binding protein [K02010; EC 7.2.2.7]
BruAb2_0529: iron compound ABC transporter, ATP-binding protein, hypothetical [K02010; EC 7.2.2.7]
thiB (BruAb1_1742): ThiB, thiamine-binding periplasmic binding protein [K02064]
thiP (BruAb1_1743): ThiP, thiamine ABC transporter, permease protein [K02063]
BruAb1_1744: hypothetical thiamine ABC transporter, ATP-binding protein [K02062; EC 7.6.2.15]
BruAb1_1599: hypothetical spermidine/putrescine ABC transporter, periplasmic spermidine/putrescine-binding protein [K11073]
BruAb1_1596: spermidine/putrescine ABC transporter, permease protein [K11074]
BruAb1_1598: spermidine/putrescine ABC transporter, ATP-binding protein [K11076; EC 7.6.2.16]
BruAb2_1043: ABC transporter extracellular solute binding protein [K11077]
BruAb2_1044: polyamine ABC transporter, permease protein [K11078]
BruAb2_1045: hypothetical polyamine ABC transporter, permease protein [K11079]
BruAb2_1046: hypothetical ABC transporter [K11080]
BruAb1_1566: hypothetical glycine betaine/L-proline ABC transporter, periplasmic glycine betaine-binding protein [K02002]
BruAb2_0494: glycine betaine/L-proline ABC transporter, periplasmic glycine betaine-binding protein, hypothetical [K02002]
BruAb1_1567: hypothetical glycine betaine/L-proline ABC transporter, permease protein [K02001]
BruAb2_0493: glycine betaine/L-proline ABC transporter, permease protein, hypothetical [K02001]
BruAb1_1568: glycine betaine/L-proline ABC transporter [K02000; EC 7.6.2.9]
BruAb1_0220: ABC transporter, periplasmic substrate-binding protein, hypothetical [K05845]
BruAb1_0217: ABC transporter, permease protein [K05846]
BruAb1_0219: ABC transporter, permease protein [K05846]
BruAb1_0218: ABC transporter, ATP-binding protein [K05847; EC 7.6.2.9]
BruAb2_0702: sugar ABC transporter, ATP-binding protein [K10111; EC 7.5.2.-]
BruAb2_0874: sugar ABC transporter, ATP-binding protein [K10111; EC 7.5.2.-]
BruAb1_0233: sugar ABC transporter, ATP-binding protein [K10112; EC 7.5.2.-]
BruAb2_0487: sugar ABC transporter, ATP-binding protein, hypothetical [K10112; EC 7.5.2.-]
BruAb2_0540: hypothetical ATP-binding ABC transporter protein [K10112; EC 7.5.2.-]
BruAb2_1119: hypothetical sugar ABC transporter, ATP-binding protein [K10112; EC 7.5.2.-]
BruAb2_0705: sugar ABC transporter, permease protein [K10118]
BruAb2_0704: sugar ABC transporter, permease protein [K10119]
BruAb2_0877: sugar ABC transporter, periplasmic sugar-binding protein [K10236]
BruAb2_0298: sugar ABC transporter, permease protein [K10547]
BruAb2_0297: sugar ABC transporter, ATP-binding protein [K10548; EC 7.5.2.-]
BruAb1_1026: ABC transporter, periplasmic substrate-binding protein [K02067]
BruAb1_1024: hypothetical toulene ABC transporter, permease protein [K02066]
BruAb1_1025: ABC transporter, ATP-binding protein [K02065]
BruAb2_0010: lipoprotein, Bmp family [K07335]
BruAb2_0657: bmp family protein [K07335]
BruAb2_0008: hypothetical ABC transporter, permease protein [K23535]
BruAb2_0655: ABC transporter, permease protein [K23535]
BruAb2_0007: ABC transporter, permease protein [K23536]
BruAb2_0656: ABC transporter, permease protein [K23536]
BruAb2_0009: ABC transporter, ATP-binding protein [K23537]
BruAb2_0654: ABC transporter, ATP-binding protein [K23537]
BruAb2_0537: sugar ABC transporter, periplasmic sugar-binding protein [K17315]
BruAb2_0538: hypothetical sugar ABC transporter, permease protein [K17316]
rbsB-1 (BruAb1_0566): RbsB-1, ribose ABC transporter [K10439]
rbsC-1 (BruAb1_0565): RbsC-1, ribose ABC transporter [K10440]
rbsC-5 (BruAb2_0240): ribose ABC transporter, permease protein [K10440]
rbsC-4 (BruAb2_0241): RbsC-4, ribose ABC transporter, permease protein [K10440]
rbsA-1 (BruAb1_0564): RbsA-1, ribose ABC transporter [K10441; EC 7.5.2.7]
rbsA-4 (BruAb2_0239): RbsA-4, ribose ABC transporter, ATP-binding protein [K10441; EC 7.5.2.7]
BruAb2_0915: hypothetical sugar ABC transporter periplasmic sugar-binding protein [K10543]
xylF (BruAb2_1087): XylF, D-xylose ABC transporter, periplasmic D-xylose-binding protein [K10543]
BruAb2_0913: sugar ABC transporter permease [K10544]
xylH (BruAb2_1089): XylH, D-xylose ABC transporter, permease protein [K10544]
xylG (BruAb2_1088): XylG, D-xylose ABC transporter, ATP-binding protein [K10545; EC 7.5.2.10]
rbsB-2 (BruAb2_0373): RbsB-2, ribose ABC transporter, periplasmic D-ribose-binding protein [K17202]
rbsC-3 (BruAb2_0372): ribose ABC transporter, permease protein [K17203]
rbsA-3 (BruAb2_0371): RbsA-3, ribose ABC transporter, ATP-binding protein [K17204]
BruAb1_1618: sugar-binding transcriptional regulator, LacI family [K17205]
rbsC-2 (BruAb1_1619): RbsC-2, ribose ABC transporter, permease protein [K17206]
rbsA-2 (BruAb1_1620): RbsA-2, ribose ABC transporter, ATP-binding protein [K17207]
ugpB (BruAb2_0571): UgbB, glycerol-3-phosphate ABC transporter, periplasmic glycerol-3-phosphate-binding protein [K05813]
ugpA (BruAb2_0570): UgpA, glycerol-3-phosphate ABC transporter, permease protein [K05814]
ugpE (BruAb2_0569): UgpE, glycerol-3-phosphate ABC transporter, permease protein [K05815]
ugpC (BruAb2_0568): UgpC, glycerol-3-phosphate ABC transporter, ATP-binding protein [K05816; EC 7.6.2.10]
BruAb1_2113: phosphate ABC transporter, phosphate-binding protein [K02040]
pstC (BruAb1_2114): PstC, phosphate ABC transporter, permease protein [K02037]
BruAb1_2115: phosphate ABC transporter, permease protein [K02038]
pstB (BruAb1_2116): PstB, phosphate ABC transporter, ATP-binding protein [K02036; EC 7.3.2.1]
BruAb2_0285: amino acid ABC transporter, periplasmic amino acid-binding protein [K09969]
BruAb1_0762: amino acid ABC transporter, ATP-binding protein [K09972; EC 7.4.2.1]
BruAb1_1935: amino acid ABC transporter, ATP-binding protein [K09972; EC 7.4.2.1]
fliY (BruAb2_0547): FliY, amino acid ABC transporter, periplasmic amino acid-binding protein [K02424]
BruAb2_0546: amino acid ABC transporter, permease protein [K10009]
BruAb2_0545: amino acid ABC transporter, ATP-binding protein [K10010; EC 7.4.2.1]
BruAb1_1294: branched-chain amino acid ABC transporter, periplasmic amino acid-binding protein, hypothetical [K01999]
BruAb1_1765: hypothetical branched-chain amino acid ABC transporter, periplasmic amino acid-binding protein [K01999]
BruAb1_1767: hypothetical branched-chain amino acid ABC transporter, periplasmic amino acid-binding protein [K01999]
BruAb2_0024: hypothetical branched-chain amino acid ABC transporter, periplasmic amino acid-binding protein [K01999]
BruAb2_0280: hypothetical branched-chain amino acid ABC transporter, periplasmic amino acid-binding protein [K01999]
BruAb2_0578: amino acid ABC transporter, periplasmic amino-acid binding protein [K01999]
BruAb2_0801: hypothetical branched-chain amino acid ABC transporter, periplasmic amino acid-binding protein [K01999]
BruAb2_0809: hypothetical branched-chain amino acid ABC transporter, periplasmic amino acid-binding protein [K01999]
BruAb2_1109: branched-chain amino acid ABC transporter, periplasmic amino acid-binding protein, hypothetical [K01999]
BruAb2_1129: hypothetical branched-chain amino acid ABC transporter, periplasmic amino acid-binding protein [K01999]
BruAb1_1772: branched-chain amino acid ABC transporter, permease protein [K01997]
BruAb2_0025: branched-chain amino acid ABC transporter, permease protein [K01997]
BruAb2_0277: branched-chain amino acid ABC transporter, permease protein [K01997]
BruAb2_0577: branched-chain amino acid ABC transporter, permease protein [K01997]
BruAb2_0808: branched-chain amino acid ABC transporter, permease protein [K01997]
BruAb2_1110: branched-chain amino acid ABC transporter, permease protein [K01997]
BruAb1_1771: branched-chain amino acid ABC transporter, permease protein [K01998]
BruAb2_0026: branched-chain amino acid ABC transporter, permease protein [K01998]
BruAb2_0276: branched-chain amino acid ABC transporter, permease protein [K01998]
BruAb2_0807: branched-chain amino acid ABC transporter, ATP-binding protein [K01995, K01998]
BruAb2_1111: branched-chain amino acid ABC transporter, ATP-binding/permease protein [K01995, K01998]
BruAb2_1131: hypothetical LivM [K01998]
BruAb2_0027: branched-chain amino acid ABC transporter, ATP-binding protein [K01995]
BruAb2_0279: branched-chain amino acid ABC transporter, ATP-binding protein [K01995]
BruAb2_0575: branched-chain amino acid ABC transporter, ATP-binding protein [K01995]
BruAb2_1132: branched-chain amino acid ABC transporter, ATP-binding protein [K01995]
BruAb1_1769: branched-chain amino acid ABC transporter, ATP-binding protein [K01996]
BruAb2_0028: branched-chain amino acid ABC transporter, ATP-binding protein [K01996]
BruAb2_0278: hypothetical LivF, branched-chain amino acid ABC transporter, ATP-binding protein [K01996]
BruAb2_0574: branched-chain amino acid ABC transporter, ATP-binding protein [K01996]
BruAb2_0806: branched-chain amino acid ABC transporter, ATP-binding protein [K01996]
BruAb2_1112: branched-chain amino acid ABC transporter, ATP-binding protein [K01996]
BruAb2_1133: branched-chain amino acid ABC transporter, ATP-binding protein [K01996]
BruAb1_2148: lipoprotein, YaeC family [K02073]
BruAb2_0273: lipoprotein, YaeC family [K02073]
BruAb2_0271: ABC transporter, permease protein [K02072]
BruAb2_0272: ABC transporter, ATP-binding protein [K02071]
BruAb2_0684: oligopeptide ABC transporter, periplasmic oligopeptide-binding protein [K15580]
BruAb2_0685: oligopeptide ABC transporter, periplasmic oligopeptide-binding protein [K15580]
BruAb2_0686: oligopeptide ABC transporter, permease protein [K15581]
BruAb2_0687: oligopeptide ABC transporter, permease protein [K15582]
BruAb2_0688: ABC transporter, ATP-binding protein [K10823, K15583]
BruAb1_1572: dipeptide ABC transporter, permease protein [K12369]
BruAb1_1571: dipeptide ABC transporter, permease protein [K12370]
BruAb1_1570: hypothetical dipeptide ABC transporter, ATP-binding protein [K12371]
BruAb1_1569: dipeptide ABC transporter, ATP-binding protein, hypothetical [K12372]
nikB (BruAb2_0429): NikB, nickel ABC transporter, permease protein [K15585]
nikC (BruAb2_0430): NikC, nickel ABC transporter, permease protein [K15586]
nikD (BruAb2_0431): NikD, nickel ABC transporter, ATP-binding protein [K15587; EC 7.2.2.11]
nikE (BruAb2_0432): NikE, nickel ABC transporter, ATP-binding protein [K10824; EC 7.2.2.11]
BruAb1_0009: ABC transporter, periplasmic substrate-binding protein, hypothetical [K13893]

Compounds on the reference map, across all species:
Orthophosphate; L-Glutamate; D-Glucose; Heme; Manganese; Glycine; Zinc cation; L-Alanine; L-Lysine; L-Aspartate; Glutathione; Sulfate; L-Arginine; L-Glutamine; L-Serine; Copper; L-Ornithine; L-Phenylalanine; Urea; Nitrite; Sucrose; sn-Glycerol 3-phosphate; D-Fructose; Oligopeptide; Dipeptide; Choline; Glycerol; Biotin; D-Ribose; L-Leucine; Putrescine; L-Histidine; myo-Inositol; N-Acetyl-D-glucosamine; L-Proline; L-Amino acid; D-Mannose; Cobalt ion; D-Xylose; L-Valine; Cellobiose; L-Threonine; Maltose; Adenosine; Lactose; Nitrate; Taurine; Riboflavin; L-Arabinose; HCO3-; Nickel; Inosine; Uridine; Spermidine; Thiosulfate; Deoxyguanosine; D-Galacturonate; Lipopolysaccharide; Thiamine; Xylitol; Guanosine; Mannitol; L-Isoleucine; 5-Aminolevulinate; Pectate; Cytidine; Carnitine; L-Cystine; Raffinose; Erythritol; Deoxyuridine; Deoxyadenosine; Betaine; D-Sorbitol; D-Methionine; Phospholipid; Deoxycytidine; Choline sulfate; Cyclomaltodextrin; alpha,alpha-Trehalose; Orthophosphoric monoester; Hydroxyproline; Inositol 1-phosphate; 4-Trimethylammoniobutanoate; 4-Amino-5-hydroxymethyl-2-methylpyrimidine; Sodium cation; Cyanate; D-Allose; Phthalate; Xylobiose; Bacitracin; Chitobiose; Nopaline; D-Rhamnose; Xanthosine; Lipoprotein; Maltotriose; Maltodextrin; Oleandomycin; Isomaltotriose; Digalacturonate; 2-Aminoethylphosphonate; Galactose oligosaccharide; Methyl beta-D-galactoside; (E)-4-(Trimethylammonio)but-2-enoate; Octopine; Ciprofloxacin; Melibiose; Deoxyinosine; Vitamin B12; Fe(III)hydroxamate; Fe(III)dicitrate; Fe-enterobactin; Molybdate; Norfloxacin; Capsular polysaccharide; Lipo-oligosaccharide; Teichoic acid; Hemine; Sparfloxacin; Moxifloxacin; Polymyxin B; Colistin sulfate; Fe2+; Fe3+; Alkanesulfonate; Coelichelin; AI-2; Mannopine; Nickel(2+); N-Formyl-4-amino-5-aminomethyl-2-methylpyrimidine; alpha-1,5-L-Arabinobiose; alpha-1,5-L-Arabinotriose; alpha-1,5-L-Arabinotetraose; Aldotetraouronic acid; Tungstate; D-Galactofuranose; S-Methyl-L-cysteine; Maltotetraose
